1261068.4 (emmamglass/bacterialvaginosis_interactions): Glycine, serine and threonine metabolism
Organism: Gardnerella vaginalis JCP8151B
11 reactions and 12 genes.
The model file names no subsystems; reactions are grouped by the subsystem or pathway that their identifiers have in BiGG, VMH, KEGG or MetaCyc, so a group may be only a fragment of its pathway.
Gene identifiers with a prefix, such as blo:BL0493, appear to be sequence matches in KEGG and can belong to other species.

1. Aspartate Kinase, EC 2.7.2.4
   L-Aspartate + ATP <-> 4-Phospho-L-aspartate + ADP  (cytosol)
   Genes: blo:BL0493 or gvg:HMPREF0421_20042

2. Aspartate-Semialdehyde Dehydrogenase, EC 1.2.1.11
   NADPH + H+ + 4-Phospho-L-aspartate <-> L-Aspartate4-semialdehyde + NADP + Phosphate  (cytosol)
   Genes: kci:CKCE_0405 or gvg:HMPREF0421_20040

3. Homoserine Dehydrogenase, EC 1.1.1.3
   NAD + L-Homoserine <-> NADH + H+ + L-Aspartate4-semialdehyde  (cytosol)
   Genes: gvg:HMPREF0421_20315

4. Homoserine Dehydrogenase, EC 1.1.1.3
   NADP + L-Homoserine <-> NADPH + H+ + L-Aspartate4-semialdehyde  (cytosol)
   Genes: gvg:HMPREF0421_20315

5. R09800, EC 3.5.4.44
   Ectoine + H2O <-> (2S)-2-acetamido-4-aminobutanoate  (cytosol)
   Genes: rsq:Rsph17025_3177

6. L-O-Phosphoserine phosphohydrolase, EC 3.1.3.3
   phosphoserine + H2O -> Phosphate + L-Serine  (cytosol)
   Genes: gvg:HMPREF0421_20795

7. L-Serine Ammonia-Lyase, EC 4.2.1.13, 4.3.1.17, 4.3.1.19
   L-Serine -> NH3 + Pyruvate  (cytosol)
   Genes: gvg:HMPREF0421_20456

8. L-Serine Hydro-Lyase [Adding 1-C-(Indol-3-Yl)Glycerol 3-Phosphate; L-Tryptophan And Glyceraldehyde-3-Phosphate-Forming], EC 4.2.1.20
   Indoleglycerol phosphate + L-Serine <-> H2O + L-Tryptophan + Glyceraldehyde3-phosphate  (cytosol)

9. ATP:L-homoserine O-phosphotransferase, EC 2.7.1.39
   L-Homoserine + ATP -> ADP + H+ + O-Phospho-L-homoserine  (cytosol)
   Genes: gvh:HMPREF9231_1240 or gvh:HMPREF9231_1047

10. O-Phospho-L-homoserine phospho-lyase (adding water), EC 4.2.3.1, 4.2.99.2
   O-Phospho-L-homoserine + H2O -> L-Threonine + Phosphate  (cytosol)
   Genes: gvh:HMPREF9231_0704

11. Creatine amidinohydrolase, EC 3.5.3.3
   Creatine + H2O -> Urea + Sarcosine  (cytosol)
   Genes: bph:Bphy_6284

Genes: blo:BL0493, gvg:HMPREF0421_20042, rsq:Rsph17025_3177, gvg:HMPREF0421_20456, gvh:HMPREF9231_0704, gvg:HMPREF0421_20795, gvh:HMPREF9231_1240, gvh:HMPREF9231_1047, bph:Bphy_6284, kci:CKCE_0405, gvg:HMPREF0421_20040, gvg:HMPREF0421_20315